Glycerophospholipid metabolism - Sphingorhabdus sp. SMR4y
KEGG pathway sfla00564
Organism: Sphingorhabdus sp. SMR4y (Prokaryotes > Bacteria > Alphaproteobacteria > Sphingorhabdus)
Projected from a reference pathway through KEGG orthologs, so not all of it need apply to this organism.
Class: Metabolism > Lipid metabolism

Phosphatidylethanolamine (PE) biosynthesis, PA => PS => PE (module M00093, complete in this genome):
1) Phosphatidate => CDP-diacylglycerol. CTP + Phosphatidate <=> Diphosphate + CDP-diacylglycerol (R01799, EC 2.7.7.41). Catalysed by phosphatidate cytidylyltransferase: cdsA (SPHFLASMR4Y_01294).
2) CDP-diacylglycerol => Phosphatidylserine. CDP-diacylglycerol + L-Serine <=> CMP + Phosphatidylserine (R01800, EC 2.7.8.8). Catalysed by CDP-diacylglycerol---serine O-phosphatidyltransferase: SPHFLASMR4Y_01303.
3) Phosphatidylserine => Phosphatidylethanolamine. Phosphatidylserine <=> Phosphatidylethanolamine + CO2 (R02055, EC 4.1.1.65). Catalysed by phosphatidylserine decarboxylase: psd (SPHFLASMR4Y_01304).

Further reactions:
  1,2-Diacyl-sn-glycerol => Phosphatidate. ATP + 1,2-Diacyl-sn-glycerol <=> ADP + Phosphatidate (R02240, EC 2.7.1.107). Catalysed by diacylglycerol kinase (ATP): dagK (SPHFLASMR4Y_02313).
  1,2-Diacyl-sn-glycerol => Diacylglycerylhomoserine. 1,2-Diacyl-sn-glycerol + S-Adenosyl-L-methionine <=> Diacylglycerylhomoserine + 5'-Methylthioadenosine (R09072). Catalysed by S-adenosylmethionine-diacylglycerol 3-amino-3-carboxypropyl transferase: SPHFLASMR4Y_03355.
  Diacylglycerylhomoserine => Diacylglyceryl-N,N,N-trimethylhomoserine. Diacylglycerylhomoserine + 3 S-Adenosyl-L-methionine <=> Diacylglyceryl-N,N,N-trimethylhomoserine + 3 S-Adenosyl-L-homocysteine (R09073). Catalysed by S-adenosylmethionine-diacylgycerolhomoserine-N-methlytransferase: ubiE (SPHFLASMR4Y_03354).
  Phosphatidylcholine => 1-Acyl-sn-glycero-3-phosphocholine. Phosphatidylcholine + H2O <=> 1-Acyl-sn-glycero-3-phosphocholine + Fatty acid (R01315, EC 3.1.1.4). Catalysed by TAG lipase / steryl ester hydrolase / phospholipase A2 / LPA acyltransferase: SPHFLASMR4Y_01153.
  sn-Glycero-3-phosphocholine => sn-Glycerol 3-phosphate + Choline. sn-Glycero-3-phosphocholine + H2O <=> Choline + sn-Glycerol 3-phosphate (R01030, EC 3.1.4.46). Catalysed by glycerophosphoryl diester phosphodiesterase: glpQ (SPHFLASMR4Y_01912).
  sn-Glycerol 3-phosphate <=> Glycerone phosphate. sn-Glycerol 3-phosphate + NAD+ <=> Glycerone phosphate + NADH + H+ (R00842, EC 1.1.1.94). Catalysed by glycerol-3-phosphate dehydrogenase (NAD(P)+): gpsA2 (SPHFLASMR4Y_01150), gpsA (SPHFLASMR4Y_01772).
  1-Acyl-sn-glycerol 3-phosphate => Phosphatidate. Phosphatidate + CoA <=> 1-Acyl-sn-glycerol 3-phosphate + Acyl-CoA (R02241, EC 2.3.1.51). Catalysed by 1-acyl-sn-glycerol-3-phosphate acyltransferase: SPHFLASMR4Y_02391; TAG lipase / steryl ester hydrolase / phospholipase A2 / LPA acyltransferase: SPHFLASMR4Y_01153.
  sn-Glycerol 3-phosphate <=> Glycerone phosphate. sn-Glycerol 3-phosphate + NADP+ <=> Glycerone phosphate + NADPH + H+ (R00844, EC 1.1.1.94). Catalysed by glycerol-3-phosphate dehydrogenase (NAD(P)+): gpsA2, gpsA.
  sn-Glycerol 3-phosphate <=> Glycerone phosphate. sn-Glycerol 3-phosphate + FAD <=> Glycerone phosphate + FADH2 (R00848, EC 1.1.5.3). Catalysed by glycerol-3-phosphate dehydrogenase: glpD (SPHFLASMR4Y_00746).
  sn-Glycerol 3-phosphate => 1-Acyl-sn-glycerol 3-phosphate. sn-Glycerol 3-phosphate + Acyl-CoA <=> 1-Acyl-sn-glycerol 3-phosphate + CoA (R00851, EC 2.3.1.15). Catalysed by glycerol-3-phosphate O-acyltransferase: plsB (SPHFLASMR4Y_01155).
  sn-Glycerol 3-phosphate => 1-Acyl-sn-glycerol 3-phosphate. Acyl phosphate + sn-Glycerol 3-phosphate <=> 1-Acyl-sn-glycerol 3-phosphate + Orthophosphate (R12241, EC 2.3.1.275). Catalysed by acyl phosphate:glycerol-3-phosphate acyltransferase: plsY (SPHFLASMR4Y_00828).
  Phosphatidylethanolamine => 1-Acyl-sn-glycero-3-phosphoethanolamine. Phosphatidylethanolamine + H2O <=> 1-Acyl-sn-glycero-3-phosphoethanolamine + Fatty acid (R02053, EC 3.1.1.4). Catalysed by TAG lipase / steryl ester hydrolase / phospholipase A2 / LPA acyltransferase: SPHFLASMR4Y_01153.
  sn-Glycero-3-phosphoethanolamine => Ethanolamine + sn-Glycerol 3-phosphate. sn-Glycero-3-phosphoethanolamine + H2O <=> Ethanolamine + sn-Glycerol 3-phosphate (R01470, EC 3.1.4.46). Catalysed by glycerophosphoryl diester phosphodiesterase: glpQ.
  CDP-diacylglycerol => Phosphatidylglycerophosphate. CDP-diacylglycerol + sn-Glycerol 3-phosphate <=> CMP + Phosphatidylglycerophosphate (R01801, EC 2.7.8.5). Catalysed by CDP-diacylglycerol---glycerol-3-phosphate 3-phosphatidyltransferase: pgsA (SPHFLASMR4Y_00704).
  Phosphatidylglycerol => Cardiolipin. 2 Phosphatidylglycerol <=> Cardiolipin + Glycerol (R07390, EC 2.7.8.-). Catalysed by cardiolipin synthase A/B: clsB (SPHFLASMR4Y_03324).

Other genes on the map:
  pldB (SPHFLASMR4Y_00056): lysophospholipase L2 [K01048; EC 3.1.1.5]

Modules complete in this genome:
  Phosphatidylethanolamine (PE) biosynthesis, PA => PS => PE (M00093)
